487.3172 (emmamglass/ProbioticsAndWomensHealth): Glutathione metabolism
Organism: Neisseria meningitidis
10 reactions and 10 genes.
The model file names no subsystems; reactions are grouped by the subsystem or pathway that their identifiers have in BiGG, VMH, KEGG or MetaCyc, so a group may be only a fragment of its pathway.
Identifiers like nme:NMB0869 are KEGG genes, often of other species, which seem to stand in for this genome's matching genes.

1. S-adenosylmethioninamine:cadaverine 3-aminopropyltransferase (rxn12049_c), EC 2.5.1.16
   Cadaverine + S-Adenosylmethioninamine <-> Aminopropylcadaverine + H+ + 5-Methylthioadenosine  (cytosol)
   Genes: nme:NMB0869 or afw:Anae109_1613 or llu:AKJ09_03320

2. (5-Glutamyl)-peptide:amino-acid 5-glutamyltransferase (rxn11997_c), EC 2.3.2.2
   R-S-Glutathione + H2O <-> R-S-Cysteinylglycine + L-Glutamate  (cytosol)
   Genes: nms:NMBM01240355_1028

3. Gamma-Glutamylcysteine Synthetase (rxn27893_c), EC 6.3.2.2
   ATP + L-Glutamate + L-Cysteine -> gamma-Glutamylcysteine + ADP + Phosphate + H+  (cytosol)
   Genes: nmh:NMBH4476_1132

4. Glutathione Synthase (rxn27892_c), EC 6.3.2.3
   ATP + Glycine + gamma-Glutamylcysteine -> ADP + Phosphate + GSH + H+  (cytosol)
   Genes: nma:NMA1747

5. GLUTATHIONE PEROXIDASE 6 (rxn33349_c), EC 1.11.1.9
   H2O2 + 2 GSH -> 2 H2O + Oxidized glutathione  (cytosol)
   Genes: nme:NMB1621

6. Glutathione:L-Amino-Acid 5-Glutamyltransferase (rxn05952_c), EC 2.3.2.2
   L-Amino acid + GSH <-> (5-L-Glutamyl)-L-amino acid + Cys-Gly  (cytosol)
   Genes: nms:NMBM01240355_1028

7. L-cysteinylglycine dipeptidase (rxn32991_c), EC 3.4.11.1, 3.4.11.2, 3.4.11.23
   Cys-Gly + H2O <-> L-Cysteine + Glycine  (cytosol)
   Genes: nmi:NMO_1248 or nmm:NMBM01240149_0612

8. Cytosol Aminopeptidase (rxn31689_c), EC 3.4.11.1, 3.4.11.2, 3.4.11.23
   R-S-Cysteinylglycine + H2O <-> Glycine + R-S-Alanine  (cytosol)
   Genes: nmi:NMO_1248 or nmm:NMBM01240149_0612

9. Glutathione Gamma-Glutamylaminopeptidase (rxn33431_c), EC 2.3.2.2, 3.4.19.13
   H2O + GSH <-> L-Glutamate + Cys-Gly  (cytosol)
   Genes: nms:NMBM01240355_1028

10. Isocitrate Dehydrogenase (Nadp+) (rxn33806_c), EC 1.1.1.42
   NADP + Isocitrate -> NADPH + CO2 + 2-Oxoglutarate  (cytosol)
   Genes: nmt:NMV_1476

Genes: nmi:NMO_1248, nmm:NMBM01240149_0612, nme:NMB1621, nme:NMB0869, afw:Anae109_1613, llu:AKJ09_03320, nmh:NMBH4476_1132, nms:NMBM01240355_1028, nmt:NMV_1476, nma:NMA1747